Transport in Limosilactobacillus ingluviei
Subsystem of Lactobacillus ingluviei strain DSM 14792 (Tjmoutinho/Lactobacillus), a genome-scale metabolic model of Limosilactobacillus ingluviei. It holds 88 reactions and 62 genes.
The model file names no subsystems; reactions are grouped by the subsystem or pathway that their identifiers have in BiGG, VMH, KEGG or MetaCyc, so a group may be only a fragment of its pathway.

1. hydrogenase (ubiquinone-8: 2 protons) (rxn10118_c), EC 1.18.99.1
   2 H+ [cytosol] + H2 [cytosol] + Ubiquinone-8 [cytosol] -> 2 H+ [extracellular] + Ubiquinol-8 [cytosol]
   Genes: 148604_._4_._peg_._701

2. L-methionine R-oxide transport via ABC system (rxn05614_c)
   H2O [cytosol] + ATP [cytosol] + L-methionine R-oxide [extracellular] -> ADP [cytosol] + Phosphate [cytosol] + H+ [cytosol] + L-methionine R-oxide [cytosol]
   Genes: (148604_._4_._peg_._1046 or 148604_._4_._peg_._1920 or 148604_._4_._peg_._1929) and 148604_._4_._peg_._1927

3. Lead (Pb+2) ABC transporter (rxn10344_c)
   H2O [cytosol] + ATP [cytosol] + Pb [cytosol] -> ADP [cytosol] + Phosphate [cytosol] + H+ [cytosol] + Pb [extracellular]
   Genes: 148604_._4_._peg_._1521 or 148604_._4_._peg_._1735 or 148604_._4_._peg_._1740 or 148604_._4_._peg_._1878 or 148604_._4_._peg_._545 or 148604_._4_._peg_._812

4. glycine transport in/out via proton symport (rxn05582_c), EC 2.A.3.1.-
   Glycine [extracellular] + H+ [extracellular] <-> Glycine [cytosol] + H+ [cytosol]
   Genes: 148604_._4_._peg_._1182 or 148604_._4_._peg_._431

5. salicin transport via PEP:Pyr PTS (rxn05647_c)
   Phosphoenolpyruvate [cytosol] + Salicin [extracellular] <-> Pyruvate [cytosol] + Salicin-6P [cytosol]
   Genes: 148604_._4_._peg_._559 or 148604_._4_._peg_._591

6. D-glucosamine transport via PEP:Pyr PTS (rxn05569_c)
   Phosphoenolpyruvate [cytosol] + GLUM [extracellular] <-> Pyruvate [cytosol] + D-Glucosamine phosphate [cytosol]
   Genes: 148604_._4_._peg_._559 or 148604_._4_._peg_._591

7. D-fructose transport via PEP:Pyr PTS (rxn05560_c)
   Phosphoenolpyruvate [cytosol] + D-Fructose [extracellular] <-> Pyruvate [cytosol] + D-fructose-1-phosphate [cytosol]
   Genes: 148604_._4_._peg_._559 or 148604_._4_._peg_._591

8. mannitol transport via PEP:Pyr PTS (rxn05617_c)
   Phosphoenolpyruvate [cytosol] + D-Mannitol [extracellular] <-> Pyruvate [cytosol] + D-mannitol-1-phosphate [cytosol]
   Genes: 148604_._4_._peg_._559 or 148604_._4_._peg_._591

9. maltose transport via PEP:Pyr PTS (rxn05607_c)
   Phosphoenolpyruvate [cytosol] + Maltose [extracellular] <-> Pyruvate [cytosol] + maltose-6-phosphate [cytosol]
   Genes: 148604_._4_._peg_._559 or 148604_._4_._peg_._591

10. sucrose transport via PEP:Pyr PTS (rxn05655_c)
   Phosphoenolpyruvate [cytosol] + Sucrose [extracellular] <-> Pyruvate [cytosol] + 6-Phosphosucrose [cytosol]
   Genes: (148604_._4_._peg_._559 or 148604_._4_._peg_._591) and 148604_._4_._peg_._663 and 148604_._4_._peg_._663

11. Galactitol transport via PEP:Pyr PTS (rxn05567_c)
   Phosphoenolpyruvate [cytosol] + Dulcose [extracellular] <-> Pyruvate [cytosol] + Galactitol 1-phosphate [cytosol]
   Genes: 148604_._4_._peg_._559 or 148604_._4_._peg_._591

12. N-Acetyl-D-glucosamine transport via PEP:Pyr PTS (rxn05485_c)
   Phosphoenolpyruvate [cytosol] + N-Acetyl-D-glucosamine [extracellular] <-> Pyruvate [cytosol] + N-Acetyl-D-glucosamine 6-phosphate [cytosol]
   Genes: 148604_._4_._peg_._559 or 148604_._4_._peg_._591

13. arbutin transport via PEP:Pyr PTS (rxn05501_c)
   Phosphoenolpyruvate [cytosol] + Ursin [extracellular] <-> Pyruvate [cytosol] + Arbutin-6P [cytosol]
   Genes: 148604_._4_._peg_._559 or 148604_._4_._peg_._591

14. D-sorbitol transport via PEP:Pyr PTS (rxn10184_c)
   Phosphoenolpyruvate [cytosol] + Sorbitol [extracellular] <-> Pyruvate [cytosol] + Sorbitol 6-phosphate [cytosol]
   Genes: 148604_._4_._peg_._559 or 148604_._4_._peg_._591

15. D-mannose transport via PEP:Pyr PTS (rxn05610_c)
   Phosphoenolpyruvate [cytosol] + D-Mannose [extracellular] <-> Pyruvate [cytosol] + D-mannose-6-phosphate [cytosol]
   Genes: 148604_._4_._peg_._1909 or ((148604_._4_._peg_._559 or 148604_._4_._peg_._591) and 148604_._4_._peg_._1907 and 148604_._4_._peg_._1907 and 148604_._4_._peg_._1908)

16. D-glucose transport via PEP:Pyr PTS (rxn05226_c)
   D-Glucose [extracellular] + Phosphoenolpyruvate [cytosol] <-> Pyruvate [cytosol] + D-glucose-6-phosphate [cytosol]
   Genes: 148604_._4_._peg_._559 or 148604_._4_._peg_._591

17. trehalose transport via PEP:Pyr PTS (rxn02005_c)
   Phosphoenolpyruvate [cytosol] + TRHL [extracellular] <-> Pyruvate [cytosol] + Trehalose 6-phosphate [cytosol]
   Genes: (148604_._4_._peg_._559 or 148604_._4_._peg_._591) and 148604_._4_._peg_._1352 and 148604_._4_._peg_._1352

18. cellobiose transport via PEP:Pyr PTS (rxn05518_c)
   Phosphoenolpyruvate [cytosol] + CELB [extracellular] <-> Pyruvate [cytosol] + cellobiose 6-phoshate [cytosol]
   Genes: 148604_._4_._peg_._119

19. Cadmium-translocating P-type ATPase (rxn05516_c), EC 3.6.3.3, 3.6.3.46, 3.A.3.-.-
   H2O [cytosol] + ATP [cytosol] + Cd2+ [cytosol] -> ADP [cytosol] + Phosphate [cytosol] + H+ [cytosol] + Cd2+ [extracellular]
   Genes: 148604_._4_._peg_._1521 or 148604_._4_._peg_._1735 or 148604_._4_._peg_._1740 or 148604_._4_._peg_._1878 or 148604_._4_._peg_._545 or 148604_._4_._peg_._812

20. H2Ot5 (rxn05319_c)
   H2O [cytosol] -> H2O [extracellular]

21. Na+/glutamate symport (rxn05298_c)
   L-Glutamate [extracellular] + Na+ [extracellular] <-> L-Glutamate [cytosol] + Na+ [cytosol]
   Genes: 148604_._4_._peg_._82

22. glycerol-3-phosphate transport in via proton symport (rxn05578_c)
   H+ [extracellular] + Glycerol-3-phosphate [extracellular] <-> H+ [cytosol] + Glycerol-3-phosphate [cytosol]
   Genes: 148604_._4_._peg_._589

23. L-arabinose transport via proton symport (rxn05500_c)
   H+ [extracellular] + L-Arabinose [extracellular] <-> H+ [cytosol] + L-Arabinose [cytosol]
   Genes: 148604_._4_._peg_._485

24. D-gluconate transport via proton symport, reversible (rxn05571_c)
   H+ [extracellular] + GLCN [extracellular] <-> H+ [cytosol] + GLCN [cytosol]
   Genes: 148604_._4_._peg_._949

25. Ammonia transport via diffusion (rxn05466_c)
   NH3 [extracellular] <-> NH3 [cytosol]
   Genes: 148604_._4_._peg_._1422 or 148604_._4_._peg_._1578

26. arginine/ornithine antiporter (rxn10131_c)
   L-Arginine [extracellular] + Ornithine [cytosol] <-> L-Arginine [cytosol] + Ornithine [extracellular]
   Genes: 148604_._4_._peg_._1467 or 148604_._4_._peg_._1822 or 148604_._4_._peg_._555

27. iron (II) transport via ABC system (rxn05555_c)
   H2O [cytosol] + ATP [cytosol] + Fe2+ [extracellular] -> ADP [cytosol] + Phosphate [cytosol] + H+ [cytosol] + Fe2+ [cytosol]
   Genes: 148604_._4_._peg_._2066

28. NMN permease (rxn10181_c)
   Nicotinamide ribonucleotide [extracellular] <-> Nicotinamide ribonucleotide [cytosol]
   Genes: 148604_._4_._peg_._279

29. phosphate-transporting ATPase (rxn05145_c), EC 3.6.3.27, 3.A.1.7.-, 7.3.2.1
   H2O [cytosol] + ATP [cytosol] + Phosphate [extracellular] <-> ADP [cytosol] + 2 Phosphate [cytosol] + H+ [cytosol]
   Genes: 148604_._4_._peg_._1177 and 148604_._4_._peg_._1178 and 148604_._4_._peg_._1179 and 148604_._4_._peg_._1180

30. nonpolar-amino-acid-transporting ATPase (rxn05219_c), EC 3.6.3.22
   H2O [cytosol] + ATP [cytosol] + L-Methionine [extracellular] -> ADP [cytosol] + Phosphate [cytosol] + L-Methionine [cytosol] + H+ [cytosol]
   Genes: (148604_._4_._peg_._1046 or 148604_._4_._peg_._1920 or 148604_._4_._peg_._1929) and 148604_._4_._peg_._1927

31. cytochrome oxidase bo3 (ubiquinol-8: 2.5 protons) (rxn10113_c)
   0.5 O2 [cytosol] + 2.5 H+ [cytosol] + Ubiquinol-8 [cytosol] -> H2O [cytosol] + 2.5 H+ [extracellular] + Ubiquinone-8 [cytosol]
   Genes: 148604_._4_._peg_._701 and 148604_._4_._peg_._702

32. zinc transport via ABC system (rxn05150_c), EC 3.A.1.15.-, 7.2.2.s
   H2O [cytosol] + ATP [cytosol] + Zn2+ [extracellular] -> ADP [cytosol] + Phosphate [cytosol] + Zn2+ [cytosol] + H+ [cytosol]
   Genes: 148604_._4_._peg_._392

33. D-serine transport via proton symport (rxn05649_c), EC 2.A.3.1.-
   H+ [extracellular] + D-Serine [extracellular] <-> H+ [cytosol] + D-Serine [cytosol]
   Genes: 148604_._4_._peg_._1182 or 148604_._4_._peg_._431

34. SERt2 (rxn05307_c), EC 2.A.42.-.-
   L-Serine [extracellular] + H+ [extracellular] <-> L-Serine [cytosol] + H+ [cytosol]
   Genes: 148604_._4_._peg_._1182 or 148604_._4_._peg_._431

35. D-xylose transport in via proton symport (rxn05671_c)
   H+ [extracellular] + Xylose [extracellular] <-> H+ [cytosol] + Xylose [cytosol]
   Genes: 148604_._4_._peg_._485 or (148604_._4_._peg_._510 or 148604_._4_._peg_._511) or 148604_._4_._peg_._1936

36. D-methionine transport via ABC system (rxn05183_c), EC 7.4.2.j
   H2O [cytosol] + ATP [cytosol] + D-Methionine [extracellular] -> ADP [cytosol] + Phosphate [cytosol] + H+ [cytosol] + D-Methionine [cytosol]
   Genes: (148604_._4_._peg_._1046 or 148604_._4_._peg_._1920 or 148604_._4_._peg_._1929) and 148604_._4_._peg_._1927

37. Butyro-betaine ABC transport (rxn05193_c)
   H2O [cytosol] + ATP [cytosol] + Butyro-betaine [extracellular] -> ADP [cytosol] + Phosphate [cytosol] + H+ [cytosol] + Butyro-betaine [cytosol]
   Genes: 148604_._4_._peg_._426 and 148604_._4_._peg_._427 and 148604_._4_._peg_._427

38. Xanthine ion-coupled transport (rxn05202_c), EC 2.A.40.-.-
   H+ [extracellular] + XAN [extracellular] <-> H+ [cytosol] + XAN [cytosol]
   Genes: 148604_._4_._peg_._2002

39. allantoin transport in via proton symport (rxn05682_c)
   H+ [extracellular] + Allantoin [extracellular] <-> H+ [cytosol] + Allantoin [cytosol]
   Genes: 148604_._4_._peg_._1271

40. riboflavin transport in via proton symport (rxn05645_c)
   H+ [extracellular] + Riboflavin [extracellular] <-> H+ [cytosol] + Riboflavin [cytosol]
   Genes: 148604_._4_._peg_._1440

41. D-alanine transport via proton symport (rxn05494_c), EC 2.A.3.1.-
   H+ [extracellular] + D-Alanine [extracellular] <-> H+ [cytosol] + D-Alanine [cytosol]
   Genes: (148604_._4_._peg_._1182 or 148604_._4_._peg_._431) or (148604_._4_._peg_._1182 or 148604_._4_._peg_._431)

42. D-galactose transport in via proton symport (rxn05566_c)
   H+ [extracellular] + Galactose [extracellular] <-> H+ [cytosol] + Galactose [cytosol]
   Genes: 148604_._4_._peg_._485 or 148604_._4_._peg_._505

43. cytosine transport in via proton symport (rxn05527_c)
   H+ [extracellular] + Cytosine [extracellular] <-> H+ [cytosol] + Cytosine [cytosol]
   Genes: 148604_._4_._peg_._1271

44. Thiamine transporter (rxn09657_c)
   H+ [extracellular] + Thiamin [extracellular] <-> H+ [cytosol] + Thiamin [cytosol]
   Genes: 148604_._4_._peg_._1271

45. L-lysine reversible transport via proton symport (rxn09674_c)
   L-Lysine [extracellular] + H+ [extracellular] <-> L-Lysine [cytosol] + H+ [cytosol]
   Genes: 148604_._4_._peg_._625 or 148604_._4_._peg_._943

46. Glycine betaine transport via ABC system (rxn05181_c), EC 3.A.1.12.-
   H2O [cytosol] + ATP [cytosol] + BET [extracellular] -> ADP [cytosol] + Phosphate [cytosol] + H+ [cytosol] + BET [cytosol]
   Genes: (148604_._4_._peg_._426 and 148604_._4_._peg_._427 and 148604_._4_._peg_._427) or 148604_._4_._peg_._426

47. ATP phosphohydrolase (ferric-ion-transporting) (rxn05195_c), EC 3.6.3.30, 7.2.2.e
   H2O [cytosol] + ATP [cytosol] + fe3 [extracellular] -> ADP [cytosol] + Phosphate [cytosol] + H+ [cytosol] + fe3 [cytosol]

48. Proton sodium antiport (rxn05209_c)
   H+ [cytosol] + Na+ [extracellular] <-> H+ [extracellular] + Na+ [cytosol]
   Genes: 148604_._4_._peg_._999 or 148604_._4_._peg_._1903 or (148604_._4_._peg_._1903 and 148604_._4_._peg_._1923)

49. manganese transport in via proton symport (rxn05618_c), EC 2.A.55.-.-
   Mn2+ [extracellular] + H+ [extracellular] -> Mn2+ [cytosol] + H+ [cytosol]
   Genes: 148604_._4_._peg_._45

50. cobalt transport in/out via permease (no H+) (rxn10474_c)
   Co2+ [cytosol] <-> Co2+ [extracellular]
   Genes: 148604_._4_._peg_._444

51. arsenobetaine transport in via ABC system (rxn05504_c)
   H2O [cytosol] + ATP [cytosol] + ARSENOBETAINE [extracellular] -> ADP [cytosol] + Phosphate [cytosol] + H+ [cytosol] + ARSENOBETAINE [cytosol]
   Genes: 148604_._4_._peg_._426 and 148604_._4_._peg_._427 and 148604_._4_._peg_._427

52. L-methionine S-oxide transport via ABC system (rxn05613_c)
   H2O [cytosol] + ATP [cytosol] + L-Methionine S-oxide [extracellular] -> ADP [cytosol] + Phosphate [cytosol] + H+ [cytosol] + L-Methionine S-oxide [cytosol]
   Genes: (148604_._4_._peg_._1046 or 148604_._4_._peg_._1920 or 148604_._4_._peg_._1929) and 148604_._4_._peg_._1927

53. chlorideion transport out via diffusion (rxn10473_c)
   Cl- [cytosol] <-> Cl- [extracellular]
   Genes: 148604_._4_._peg_._1719

54. Transport of a-ketoglutarate, extracellular (rxn05493_c), EC 2.A.1.6.-
   2-Oxoglutarate [extracellular] + H+ [extracellular] <-> 2-Oxoglutarate [cytosol] + H+ [cytosol]
   Genes: 148604_._4_._peg_._475

55. Mercury (Hg+2) ABC transporter (rxn10343_c)
   H2O [cytosol] + ATP [cytosol] + Hg2+ [cytosol] -> ADP [cytosol] + Phosphate [cytosol] + H+ [cytosol] + Hg2+ [extracellular]
   Genes: 148604_._4_._peg_._1521 or 148604_._4_._peg_._1735 or 148604_._4_._peg_._1740 or 148604_._4_._peg_._1878 or 148604_._4_._peg_._545 or 148604_._4_._peg_._812

56. cytochrome oxidase bd (menaquinol-8: 2 protons) (rxn10806_c)
   0.5 O2 [cytosol] + 2 H+ [cytosol] + Menaquinol 8 [cytosol] -> H2O [cytosol] + 2 H+ [extracellular] + Menaquinone 8 [cytosol]
   Genes: 148604_._4_._peg_._701 or 148604_._4_._peg_._702

57. Hypoxanthine ion-coupled transport (rxn05201_c)
   H+ [extracellular] + HYXN [extracellular] <-> H+ [cytosol] + HYXN [cytosol]
   Genes: 148604_._4_._peg_._63

58. Crotono-betaine ABC transport (rxn05192_c)
   H2O [cytosol] + ATP [cytosol] + crotonobetaine [extracellular] -> ADP [cytosol] + Phosphate [cytosol] + H+ [cytosol] + crotonobetaine [cytosol]
   Genes: 148604_._4_._peg_._426 and 148604_._4_._peg_._427 and 148604_._4_._peg_._427

59. O2 transport via diffusion (rxn05468_c)
   O2 [extracellular] <-> O2 [cytosol]

60. Uracil permease (rxn05197_c), EC 2.A.40.-.-
   H+ [extracellular] + Uracil [extracellular] <-> H+ [cytosol] + Uracil [cytosol]
   Genes: 148604_._4_._peg_._1271 or 148604_._4_._peg_._1962

61. ATP phosphohydrolase (polar-amino-acid-importing) (rxn05155_c), EC 3.6.3.21, 7.4.2.1
   H2O [cytosol] + ATP [cytosol] + L-Glutamine [extracellular] -> ADP [cytosol] + Phosphate [cytosol] + L-Glutamine [cytosol] + H+ [cytosol]
   Genes: 148604_._4_._peg_._430

62. Potassium uptake (rxn05206_c), EC 1.A.1.-.-
   K+ [extracellular] <-> K+ [cytosol]
   Genes: 148604_._4_._peg_._886

63. thiamine transport via ABC system (rxn05177_c), EC 7.6.2.p
   H2O [cytosol] + ATP [cytosol] + Thiamin [extracellular] -> ADP [cytosol] + Phosphate [cytosol] + H+ [cytosol] + Thiamin [cytosol]
   Genes: 148604_._4_._peg_._1900 and 148604_._4_._peg_._1901

64. CO2 transporter via diffusion (rxn05467_c)
   CO2 [extracellular] <-> CO2 [cytosol]

65. sulfate transport in via proton symport (rxn05651_c), EC 2.A.53.-.-
   Sulfate [extracellular] + H+ [extracellular] -> Sulfate [cytosol] + H+ [cytosol]

66. nonpolar-amino-acid-transporting ATPase (rxn05161_c), EC 3.6.3.22
   H2O [cytosol] + ATP [cytosol] + L-Leucine [extracellular] -> ADP [cytosol] + Phosphate [cytosol] + H+ [cytosol] + L-Leucine [cytosol]

67. CoA transporter (rxn10832_c)
   CoA [extracellular] -> CoA [cytosol]

68. folate transport via proton simport (rxn05255_c)
   H+ [extracellular] + Folate [extracellular] -> H+ [cytosol] + Folate [cytosol]

69. thiosulfate transport via ABC system (rxn05176_c), EC 3.6.3.25, 7.3.2.d
   H2O [cytosol] + ATP [cytosol] + H2S2O3 [extracellular] -> ADP [cytosol] + Phosphate [cytosol] + H+ [cytosol] + H2S2O3 [cytosol]

70. Branched chain amino acid:H+ symporter (Isoleucine) (rxn05244_c)
   H+ [extracellular] + L-Isoleucine [extracellular] -> H+ [cytosol] + L-Isoleucine [cytosol]

71. Octadecanoate transport via proton symport (rxn10161_c)
   H+ [extracellular] + ocdca [extracellular] -> H+ [cytosol] + ocdca [cytosol]

72. NADH dehydrogenase (demethylmenaquinone-8 & 2.8 protons) (rxn10124_c), EC 1.6.5.3
   NAD [cytosol] + 2.8 H+ [extracellular] + 2-Demethylmenaquinol 8 [cytosol] -> NADH [cytosol] + 3.8 H+ [cytosol] + 2-Demethylmenaquinone 8 [cytosol]

73. oxidized glutathione irreversible uniport (rxn09677_c)
   Oxidized glutathione [extracellular] -> Oxidized glutathione [cytosol]

74. calcium transport in/out via proton antiporter (rxn05514_c), EC 2.A.19.-.-
   Ca2+ [extracellular] + H+ [cytosol] -> Ca2+ [cytosol] + H+ [extracellular]

75. chorismate transport in/out via proton symport (rxn05519_c)
   H+ [extracellular] + Chorismate [extracellular] -> H+ [cytosol] + Chorismate [cytosol]

76. L-tryptophan transport in via proton symport (rxn05663_c), EC 2.A.3.1.-
   L-Tryptophan [extracellular] + H+ [extracellular] -> L-Tryptophan [cytosol] + H+ [cytosol]

77. ATP phosphohydrolase (polar-amino-acid-importing) (rxn05164_c), EC 3.6.3.21
   H2O [cytosol] + ATP [cytosol] + L-Histidine [extracellular] -> ADP [cytosol] + Phosphate [cytosol] + H+ [cytosol] + L-Histidine [cytosol]

78. L-valine transport in via proton symport (rxn05669_c)
   H+ [extracellular] + L-Valine [extracellular] -> H+ [cytosol] + L-Valine [cytosol]

79. 4-Hydroxybenzoate transport via proton symport (rxn12549_c)
   H+ [extracellular] + 4-Hydroxybenzoate [extracellular] -> H+ [cytosol] + 4-Hydroxybenzoate [cytosol]

80. spermidine transport via ABC system (rxn05175_c), EC 3.6.3.31
   H2O [cytosol] + ATP [cytosol] + Spermidine [extracellular] -> ADP [cytosol] + Phosphate [cytosol] + H+ [cytosol] + Spermidine [cytosol]

81. PHEt6 (rxn05306_c), EC 2.A.3.1.-
   L-Phenylalanine [extracellular] + H+ [extracellular] -> L-Phenylalanine [cytosol] + H+ [cytosol]

82. Dephospho-CoA transporter (rxn13781_c)
   2 H+ [extracellular] + Dephospho-CoA [extracellular] -> 2 H+ [cytosol] + Dephospho-CoA [cytosol]

83. Heme transport via ABC system (rxn05148_c)
   H2O [cytosol] + ATP [cytosol] + Heme [extracellular] -> ADP [cytosol] + Phosphate [cytosol] + Heme [cytosol] + H+ [cytosol]

84. TYRt6 (rxn05301_c), EC 2.A.3.1.-
   H+ [extracellular] + L-Tyrosine [extracellular] -> H+ [cytosol] + L-Tyrosine [cytosol]

85. Copper transport via ABC system (rxn10481_c)
   H2O [cytosol] + ATP [cytosol] + Cu2+ [extracellular] -> ADP [cytosol] + Phosphate [cytosol] + Cu2+ [cytosol] + H+ [cytosol]
   Genes: 148604_._4_._peg_._1521 or 148604_._4_._peg_._1735 or 148604_._4_._peg_._1740 or 148604_._4_._peg_._1878 or 148604_._4_._peg_._545 or 148604_._4_._peg_._812

86. Copper-transporting ATPase (rxn05528_c), EC 3.6.3.-, 3.6.3.4, 3.A.3.-.-
   H2O [cytosol] + ATP [cytosol] + Cu2+ [cytosol] -> ADP [cytosol] + Phosphate [cytosol] + Cu2+ [extracellular] + H+ [cytosol]
   Genes: 148604_._4_._peg_._1521 or 148604_._4_._peg_._1735 or 148604_._4_._peg_._1740 or 148604_._4_._peg_._1878 or 148604_._4_._peg_._545 or 148604_._4_._peg_._812

87. Mg2+-importing ATPase (rxn10571_c), EC 3.6.3.2, 7.2.2.m
   H2O [cytosol] + ATP [cytosol] + Mg [extracellular] -> ADP [cytosol] + Phosphate [cytosol] + H+ [cytosol] + Mg [cytosol]

88. magnesium transport in/out via permease (no H+) (rxn05616_c), EC 1.A.35.-.-
   Mg [cytosol] <-> Mg [extracellular]
   Genes: 148604_._4_._peg_._444

Genes: 148604_._4_._peg_._701, 148604_._4_._peg_._1046, 148604_._4_._peg_._1920, 148604_._4_._peg_._1929, 148604_._4_._peg_._1927, 148604_._4_._peg_._1521, 148604_._4_._peg_._1735, 148604_._4_._peg_._1740, 148604_._4_._peg_._1878, 148604_._4_._peg_._545, 148604_._4_._peg_._812, 148604_._4_._peg_._1182, 148604_._4_._peg_._431, 148604_._4_._peg_._559, 148604_._4_._peg_._591, 148604_._4_._peg_._82, 148604_._4_._peg_._589, 148604_._4_._peg_._485, 148604_._4_._peg_._949, 148604_._4_._peg_._1422, 148604_._4_._peg_._1578, 148604_._4_._peg_._1467, 148604_._4_._peg_._1822, 148604_._4_._peg_._555, 148604_._4_._peg_._2066, 148604_._4_._peg_._279, 148604_._4_._peg_._1177, 148604_._4_._peg_._1178, 148604_._4_._peg_._1179, 148604_._4_._peg_._1180, 148604_._4_._peg_._702, 148604_._4_._peg_._392, 148604_._4_._peg_._663, 148604_._4_._peg_._510, 148604_._4_._peg_._511, 148604_._4_._peg_._1936, 148604_._4_._peg_._426, 148604_._4_._peg_._427, 148604_._4_._peg_._2002, 148604_._4_._peg_._1271, 148604_._4_._peg_._1440, 148604_._4_._peg_._505, 148604_._4_._peg_._1909, 148604_._4_._peg_._1907, 148604_._4_._peg_._1908, 148604_._4_._peg_._625, 148604_._4_._peg_._943, 148604_._4_._peg_._999, 148604_._4_._peg_._1903, 148604_._4_._peg_._1923, 148604_._4_._peg_._45, 148604_._4_._peg_._444, 148604_._4_._peg_._1719, 148604_._4_._peg_._475, 148604_._4_._peg_._1352, 148604_._4_._peg_._63, 148604_._4_._peg_._1962, 148604_._4_._peg_._430, 148604_._4_._peg_._886, 148604_._4_._peg_._1900, 148604_._4_._peg_._1901, 148604_._4_._peg_._119